One subsystem of AGORA2 Klebsiella pneumoniae VAKPC254, a genome-scale metabolic model of Klebsiella pneumoniae VAKPC254, version 2.01: 9 reactions and 10 genes.
Reactions are grouped by the subsystem they have in other AGORA2 strains.

1. Ferrochelatase, Cytosol
   Fe2+ + Protoporphyrin → 2 H+ + Protoheme  (cytoplasm)
   Genes: HK37_RS03225

2. Heme O synthase, EC 2.5.1.-
   Farnesyl diphosphate + H2O + Protoheme → Heme O + Diphosphate  (cytoplasm)
   Genes: HK37_RS02880

3. glutamate-1-semialdehyde aminotransferase, EC 5.4.3.8
   L-Glutamate 1-semialdehyde ⇌ 5-Amino-4-oxopentanoate  (cytoplasm)
   Genes: HK37_RS12710

4. Porphobilinogen Synthase, EC 4.2.1.24
   2 5-Amino-4-oxopentanoate → 2 H2O + H+ + Porphobilinogen  (cytoplasm)
   Genes: HK37_RS02500 or WP_002917672.1

5. Hydroxymethylbilane Synthase, EC 2.5.1.61, 4.3.1.8
   H2O + 4 Porphobilinogen → Hydroxymethylbilane + 4 Ammonium  (cytoplasm)
   Genes: HK37_RS26335

6. Uroporphyrinogen-Iii Synthase, EC 4.2.1.75
   Hydroxymethylbilane → H2O + Uroporphyrinogen III  (cytoplasm)
   Genes: WP_002883380.1 or HK37_RS26330

7. Uroporphyrinogen Decarboxylase (Uroporphyrinogen Iii), EC 4.1.1.37
   4 H+ + Uroporphyrinogen III → 4 CO2 + Coproporphyrinogen III  (cytoplasm)
   Genes: HK37_RS06085

8. Coproporphyrinogen Oxidase (O2 Required), EC 1.3.3.3
   Coproporphyrinogen III + 2 H+ + O2 → 2 CO2 + 2 H2O + Protoporphyrinogen IX  (cytoplasm)
   Genes: HK37_RS14055

9. uroporphyrinogen decarboxylase (uroporphyrinogen I), EC 4.1.1.37
   UroporphyrinogenI + 4 H+ → 4 CO2 + Coproporphyrinogen I  (cytoplasm)
   Genes: HK37_RS06085

Subsystem: Heme synthesis